EMBL GEMs Bacteroides pectinophilus ATCC 43243: Valine, leucine, and isoleucine metabolism
Organism: Bacteroides pectinophilus ATCC 43243
15 reactions and 12 genes.
The model file names no subsystems; reactions are grouped by the subsystem or pathway that their identifiers have in BiGG, VMH, KEGG or MetaCyc, so a group may be only a fragment of its pathway.

1. Acetolactate synthase (ACLS), EC 2.2.1.6
   H+ + 2 Pyruvate => (S)-2-Acetolactate + CO2  (cytosol)
   Genes: WP_040893227.1 or (WP_008117897.1 and WP_022360840.1) or (WP_022360840.1 and WP_040893227.1)

2. Ketol-acid reductoisomerase (2,3-dihydroxy-3-methylbutanoate) (KARA1), EC 1.1.1.86
   (R)-2,3-Dihydroxy-3-methylbutanoate + NADP+ <=> (S)-2-Acetolactate + H+ + NADPH  (cytosol)
   Genes: WP_008120079.1

3. Dihydroxy-acid dehydratase (2,3-dihydroxy-3-methylbutanoate) (DHAD1), EC 4.2.1.9
   (R)-2,3-Dihydroxy-3-methylbutanoate => 3-Methyl-2-oxobutanoate + H2O  (cytosol)
   Genes: WP_008117589.1 or WP_022360970.1

4. 2-isopropylmalate synthase (IPPS), EC 2.3.3.13
   3-Methyl-2-oxobutanoate + Acetyl-CoA + H2O => 3-Carboxy-3-hydroxy-4-methylpentanoate + CoA + H+  (cytosol)
   Genes: WP_008119459.1

5. 2-isopropylmalate hydratase (IPPMIb), EC 4.2.1.33
   2-Isopropylmaleate + H2O <=> 3-Carboxy-3-hydroxy-4-methylpentanoate  (cytosol)
   Genes: WP_008121117.1 or (WP_008121117.1 and WP_022362276.1)

6. Valine transaminase (VALTA), EC 2.6.1.6
   2-Oxoglutarate + L-Valine <=> 3-Methyl-2-oxobutanoate + L-Glutamate  (cytosol)
   Genes: WP_008120997.1

7. Isoleucine transaminase (ILETA), EC 2.6.1.42
   2-Oxoglutarate + L-Isoleucine <=> (S)-3-Methyl-2-oxopentanoate + L-Glutamate  (cytosol)
   Genes: WP_008120997.1

8. Leucine transaminase (LEUTA), EC 2.6.1.67
   2-Oxoglutarate + L-Leucine <=> 4-Methyl-2-oxopentanoate + L-Glutamate  (cytosol)
   Genes: WP_008120997.1

9. 3-isopropylmalate dehydrogenase (IPMD), EC 1.1.1.85
   3-Carboxy-2-hydroxy-4-methylpentanoate + NAD+ => 3-Carboxy-4-methyl-2-oxopentanoate + H+ + NADH  (cytosol)
   Genes: WP_008119765.1

10. 2-Oxo-4-methyl-3-carboxypentanoate decarboxylation (OMCDC), EC 1.1.1.85
   3-Carboxy-4-methyl-2-oxopentanoate + H+ => 4-Methyl-2-oxopentanoate + CO2  (cytosol)
   Genes: none (spontaneous)

11. 3-isopropylmalate dehydratase (IPPMIa), EC 4.2.1.33
   3-Carboxy-2-hydroxy-4-methylpentanoate <=> 2-Isopropylmaleate + H2O  (cytosol)
   Genes: WP_008121117.1 or (WP_008121117.1 and WP_022362276.1)

12. L-threonine deaminase (THRD_L), EC 4.3.1.19
   L-Threonine => 2-Oxobutanoate + Ammonium  (cytosol)
   Genes: WP_022361047.1

13. 2-aceto-2-hydroxybutanoate synthase (ACHBS), EC 2.2.1.6
   2-Oxobutanoate + H+ + Pyruvate => (S)-2-Aceto-2-hydroxybutanoate + CO2  (cytosol)
   Genes: (WP_008117897.1 and WP_022360840.1) or (WP_022360840.1 and WP_040893227.1)

14. Ketol-acid reductoisomerase (2-Acetolactate) (KARA2), EC 1.1.1.86
   (S)-2-Aceto-2-hydroxybutanoate + H+ + NADPH <=> (R)-2,3-Dihydroxy-3-methylpentanoate + NADP+  (cytosol)
   Genes: WP_008120079.1

15. Dihydroxy-acid dehydratase (2,3-dihydroxy-3-methylpentanoate) (DHAD2), EC 4.2.1.9
   (R)-2,3-Dihydroxy-3-methylpentanoate => (S)-3-Methyl-2-oxopentanoate + H2O  (cytosol)
   Genes: WP_008117589.1 or WP_022360970.1

Genes: WP_008117897.1, WP_022360840.1, WP_040893227.1, WP_008117589.1, WP_022360970.1, WP_008120997.1, WP_008119765.1, WP_008121117.1, WP_022362276.1, WP_008119459.1, WP_008120079.1, WP_022361047.1